superpathway of chorismate metabolism in an organism or community that the file does not name
Subsystem of Enterobacter_6 (cgj-tang/MAMBO_MCMC_run), a genome-scale metabolic model of an organism or community that the file does not name. It holds 3 reactions and 3 genes.
The model file names no subsystems; reactions are grouped by the subsystem or pathway that their identifiers have in BiGG, VMH, KEGG or MetaCyc, so a group may be only a fragment of its pathway.

1. 1,4-dihydroxy-2-naphthoate octaprenyltransferase, EC 2.5.1.74
   H+ + 1-4-Dihydroxy-2-naphthoate + Farnesylfarnesylgeraniol -> CO2 + PPi + 2-Demethylmenaquinol 8  (cytosol_0)
   Genes: kb|g.3092.peg.4888

2. GTP 7,8-8,9-dihydrolase, EC 3.5.4.16
   H2O + GTP -> Formate + H+ + 7,8-Dihydroneopterin 3'-triphosphate  (cytosol_0)
   Genes: kb|g.3092.peg.2618

3. ATP:2,3-dihydroxybenzoate adenylyltransferase, EC 2.7.7.58
   ATP + H+ + 2,3-Dihydroxybenzoate <-> PPi + (2,3-Dihydroxybenzoyl)adenylate  (cytosol_0)
   Genes: kb|g.3092.peg.2834